Vitamin B2 metabolism in Salmonella enterica subsp enterica serovar Agona str 63 H 87
Subsystem of AGORA2 Salmonella enterica subsp enterica serovar Agona str 63 H 87, a genome-scale metabolic model of Salmonella enterica subsp enterica serovar Agona str 63 H 87, version 2.01. It holds 15 reactions and 18 genes.

1. 3,4-Dihydroxy-2-butanone-4-phosphate synthase (DB4PS), EC 4.1.99.12
   D-ribulose 5-phosphate(2-) → 3,4-dihydroxy-2-butanone 4-phosphate + Formate + H+  (cytosol)
   Genes: 1265619.3.159_6.peg

2. riboflavin synthase (RBFSa), EC 2.5.1.9
   4-(1-D-Ribitylamino)-5-aminouracil + 3,4-dihydroxy-2-butanone 4-phosphate → 6,7-Dimethyl-8-(1-D-ribityl)lumazine + 2 H2O + phosphate  (cytosol)
   Genes: 1265619.3.1121_8.peg

3. riboflavin synthase (RBFSb), EC 2.5.1.9
   2 6,7-Dimethyl-8-(1-D-ribityl)lumazine → 4-(1-D-Ribitylamino)-5-aminouracil + Riboflavin  (cytosol)
   Genes: 1265619.3.1250_10.peg

4. CTP:riboflavin 5-phosphotransferase (RBF5PT)
   CTP + Riboflavin ⇌ CDP + FMN + H+  (cytosol)
   Genes: WP_000706466.1

5. Acid Phosphatase (FMN) (ACP1_FMN_), EC 3.1.3.2
   FMN + H2O → phosphate + Riboflavin  (cytosol)
   Genes: WP_000985574.1 or WP_000217910.1

6. Riboflavin Kinase (RBFK), EC 2.7.1.26
   ATP + Riboflavin → ADP + FMN + H+  (cytosol)
   Genes: 1265619.3.1907_19_17.peg

7. FMN Adenylyltransferase (FMNAT), EC 2.7.7.2
   ATP + FMN + H+ → FAD + Diphosphate  (cytosol)
   Genes: 1265619.3.1907_19_17.peg

8. diaminohydroxyphosphoribosylaminopryrimidine deaminase (25drapp) (DHPPDA2), EC 3.5.4.26
   2,5-Diamino-6-(ribosylamino)-4-(3H)-pyrimidinone 5-phosphate + H2O + H+ → 5-Amino-6-(5-phosphoribosylamino)uracil + Ammonium  (cytosol)
   Genes: 1265619.3.1122_2_5.peg

9. 5-amino-6-(5-phosphoribosylamino)uracil reductase (APRAUR), EC 1.1.1.193
   5-Amino-6-(5-phosphoribosylamino)uracil + H+ + NADPH → 5-Amino-6-(5-phosphoribitylamino)uracil + NADP+  (cytosol)
   Genes: 1265619.3.1122_2_5.peg

10. pyrimidine phosphatase (PMDPHT), EC 3.1.3.-
   5-Amino-6-(5-phosphoribitylamino)uracil + H2O → 4-(1-D-Ribitylamino)-5-aminouracil + phosphate  (cytosol)
   Genes: WP_000830109.1

11. Ferroxidase (FERO), EC 1.16.3.1
   4 Fe2+ + 4 H+ + O2 → 4 Fe3+ + 2 H2O  (cytosol)
   Genes: SA63_RS20570

12. GTP cyclohydrolase II (GTPCII), EC 3.5.4.25
   GTP + 3 H2O → 2,5-Diamino-6-hydroxy-4-(5-phosphoribosylamino)-pyrimidine + Formate + 2 H+ + Diphosphate  (cytosol)
   Genes: 1265619.3.1384.peg

13. diaminohydroxyphosphoribosylaminopyrimidine deaminase (DHPPDA), EC 3.5.4.26
   2,5-Diamino-6-hydroxy-4-(5-phosphoribosylamino)-pyrimidine + H2O + H+ → 5-Amino-6-(5-phosphoribosylamino)uracil + Ammonium  (cytosol)
   Genes: SA63_RS05430 and SA63_RS05430

14. GTP diphosphokinase (GTPDPK), EC 2.7.6.5
   ATP + GTP → AMP + Guanosine 3-diphosphate 5-triphosphate + H+  (cytosol)
   Genes: SA63_RS18125 or SA63_RS22110

15. 5-Nucleotidase (dTMP) (NTD5_a), EC 3.1.3.35, 3.1.3.5, 3.1.3.89
   H2O + NMN → phosphate + N-Ribosylnicotinamide  (cytosol)
   Genes: (SA63_RS19860 or SA63_RS09185 or SA63_RS05040) or SA63_RS18545

Genes: WP_000985574.1, WP_000217910.1, 1265619.3.1122_2_5.peg, 1265619.3.159_6.peg, SA63_RS05430, SA63_RS20570, 1265619.3.1907_19_17.peg, 1265619.3.1384.peg, SA63_RS18125, SA63_RS22110, SA63_RS19860, SA63_RS09185, SA63_RS05040, SA63_RS18545, WP_000830109.1, WP_000706466.1, 1265619.3.1121_8.peg, 1265619.3.1250_10.peg